Reactions with no subsystem in Salmonella enterica subsp enterica serovar Montevideo str CT 02035278
Subsystem of AGORA2 Salmonella enterica subsp enterica serovar Montevideo str CT 02035278, a genome-scale metabolic model of Salmonella enterica subsp enterica serovar Montevideo str CT 02035278, version 2.01. It holds 31 reactions and 18 genes.

1. ATP synthase (four protons for one ATP), periplasmatic (ATPS4pp)
   ADP [cytosol] + 4 H+ [periplasm] + phosphate [cytosol] -> ATP [cytosol] + H2O [cytosol] + 3 H+ [cytosol]

2. cytochrome oxidase bd (ubiquinol-8: 2 protons), periplasmatic (CYTBDpp)
   2 H+ [cytosol] + 0.5 O2 [cytosol] + Ubiquinol-8 [cytosol] -> H2O [cytosol] + 2 H+ [periplasm] + Ubiquinone-8 [cytosol]

3. formate dehydrogenase (quinone-8: 2 protons), periplasmatic (FDH2pp)
   Formate [cytosol] + 3 H+ [cytosol] + Ubiquinone-8 [cytosol] -> CO2 [cytosol] + 2 H+ [periplasm] + Ubiquinol-8 [cytosol]

4. ferredoxin oxidoreductase (FRDOr), EC 1.18.1.2
   Reduced ferredoxin + NADP+ <-> Oxidized ferredoxin + H+ + NADPH  (cytosol)
   Genes: SEEM5278_RS41830

5. hydrogenase (ubiquinone-8: 2 protons), periplasmatic (HYD1pp)
   Hydrogen [cytosol] + 2 H+ [cytosol] + Ubiquinone-8 [cytosol] -> 2 H+ [periplasm] + Ubiquinol-8 [cytosol]

6. NADH dehydrogenase (ubiquinone-8 ) (NADH5), EC 1.6.5.3
   H+ + NADH + Ubiquinone-8 -> NAD+ + Ubiquinol-8  (cytosol)
   Genes: SEEM5278_RS36900

7. NADH dehydrogenase (ubiquinone-8 & 3.5 protons), periplasmatic (NADH6pp)
   4.5 H+ [cytosol] + NADH [cytosol] + Ubiquinone-8 [cytosol] -> 3.5 H+ [periplasm] + NAD+ [cytosol] + Ubiquinol-8 [cytosol]

8. Nitrate reductase (Ubiquinol-8), periplasmatic (NO3R1pp)
   2 H+ [cytosol] + Nitrate [cytosol] + Ubiquinol-8 [cytosol] -> H2O [cytosol] + 2 H+ [periplasm] + Nitrite [cytosol] + Ubiquinone-8 [cytosol]

9. nitrite Reductase (NADH) (NTRIR2x), EC 1.7.1.15
   5 H+ + 3 NADH + Nitrite -> 2 H2O + 3 NAD+ + Ammonium  (cytosol)
   Genes: 984240.3.1059_49.peg or 984240.3.1060_49.peg

10. Nitrite reductase (NADP) (NTRIR2y), EC 1.7.1.4
   5 H+ + 3 NADPH + Nitrite -> 2 H2O + 3 NADP+ + Ammonium  (cytosol)
   Genes: 984240.3.1059_49.peg or 984240.3.1060_49.peg

11. Cytochrome c nitrite reductase (NTRIR5), EC 1.7.2.2
   6 Ferricytochrome c + 2 H2O + Ammonium <-> 6 Ferrocytochrome C + 8 H+ + Nitrite  (cytosol)
   Genes: SEEM5278_RS44720

12. Respiratory nitrate reductase, periplasmic (Ubiquinol), periplasmatic (NO3rPuqpp)
   Nitrate [periplasm] + Ubiquinol-8 [cytosol] -> H2O [periplasm] + Nitrite [periplasm] + Ubiquinone-8 [cytosol]

13. Ammonia-forming cytochrome c nitrite reductase, periplasmic (Menaquinol), periplasmatic (NO2rPmqpp)
   2 H+ [periplasm] + 3 Menaquinol 8 [cytosol] + Nitrite [periplasm] -> 2 H2O [periplasm] + 3 Menaquinone 8 [cytosol] + Ammonium [periplasm]

14. Hydrogenase (menaquinone8: 2 protons), periplasmatic (HYD2pp)
   Hydrogen [cytosol] + 2 H+ [cytosol] + Menaquinone 8 [cytosol] -> 2 H+ [periplasm] + Menaquinol 8 [cytosol]

15. Cytochrome oxidase, proton pump (Menaquinol), periplasmatic (CYOmqpp)
   4 H+ [cytosol] + Menaquinol 8 [cytosol] + 0.5 O2 [cytosol] -> H2O [cytosol] + 4 H+ [periplasm] + Menaquinone 8 [cytosol]

16. NADH dehydrogenase (menaquinone-8 & 0 protons) (NADH10), EC 1.6.5.3
   H+ + Menaquinone 8 + NADH -> Menaquinol 8 + NAD+  (cytosol)
   Genes: SEEM5278_RS36900

17. cytochrome oxidase bd (menaquinol-8: 2 protons), periplasmatic (CYTBD2pp)
   2 H+ [cytosol] + Menaquinol 8 [cytosol] + 0.5 O2 [cytosol] -> H2O [cytosol] + 2 H+ [periplasm] + Menaquinone 8 [cytosol]

18. bio1
   0.0030965 10-Formyltetrahydrofolate + 0.0030965 2-Demethylmenaquinone 8 + 0.0030965 5-Methyltetrahydrofolate + 0.0030965 acyl carrier protein + 0.025011 Peptidoglycan polymer (n subunits) + 0.0030965 Adenosylcobalamin + 0.42793 L-alanine + 0.0030965 S-Adenosyl-L-methionine + 0.2467 L-arginine + 0.20083 L-asparagine + 0.20083 L-aspartate + 40.1102 ATP + 0.0030965 calcium(2+) + 0.0030965 Chloride + 0.010648 cardiolipin (tetraoctadecanoyl, n-C18:0) + 0.010648 cardiolipin (14-methyl-hexadecanoyl, anteiso-C17) + 0.010648 cardiolipin (15-methyl-hexadecanoyl, iso-C17) + 0.0030965 CoA + 0.0030965 Co2+ + 0.025011 core oligosaccharide lipid A + 0.084104 CTP + 0.0030965 Cu2+ + 0.076147 L-cysteine + 0.015315 dATP + 0.016725 dCTP + 0.016725 dGTP + DNA replication + 0.02504 dTDP-L-rhamnose + 0.015315 dTTP + 0.0030965 FAD + 0.0030965 Fe2+ + 0.0030965 Fe3+ + 0.21909 L-glutamine + 0.21909 L-glutamate + 0.50987 Glycine + 0.0030965 Reduced glutathione + 0.13541 GTP + 35.5403 H2O + 0.079264 L-histidine + 0.2418 L-isoleucine + 0.0030965 potassium + 0.02504 KDO(2)-lipid IV(A) with laurate + 0.37539 L-leucine + 0.28544 L-lysine + 0.1278 L-methionine + 0.0030965 magnesium + 0.0030965 Mn2+ + 0.0030965 Menaquinone 8 + 0.0030965 NAD+ + 0.0030965 NADP+ + 0.010648 phosphatidylethanolamine (dioctadecanoyl, n-C18:0) + 0.010648 Phosphatidylethanolamine (14-methyl-hexadecanoyl, anteiso-C17) + 0.010648 Phosphatidylethanolamine (15-methyl-hexadecanoyl, iso-C17) + 0.010648 Phosphatidylglycerol (dioctadecanoyl, n-C18:0) + 0.010648 Phosphatidylglycerol (14-methyl-hexadecanoyl, anteiso-C17) + 0.010648 Phosphatidylglycerol (15-methyl-hexadecanoyl, iso-C17) + 0.15452 L-phenylalanine + 0.0030965 Protoheme + 0.18435 L-proline + Protein biosynthesis + 0.0030965 Putrescine + 0.0030965 Pyridoxal 5-phosphate + 0.0030965 Ubiquinone-8 + 0.0030965 Riboflavin + RNA transcription + 0.17946 L-serine + 0.0030965 Siroheme + 0.0030965 sulfate + 0.0030965 Spermidine + 0.0030965 5,6,7,8-Tetrahydrofolate + 0.0030965 Thiamine diphosphate + 0.21107 L-threonine + 0.047202 L-tryptophan + 0.12068 L-tyrosine + 0.025011 Undecaprenyl diphosphate + 0.090832 UTP + 0.35223 L-valine + 0.0030965 Zinc -> 0.025011 Peptidoglycan polymer (n-1 subunits) + 40 ADP + 0.0030965 apoprotein + Produced biomass + 0.0030965 Cobinamide + 0.0030965 5,6-Dimethylbenzimidazole + 40 H+ + 39.9969 phosphate + 0.4846 Diphosphate  (cytosol)

19. Dimethyl sulfoxide reductase (Menaquinol 8) (DMSOR1), EC 1.8.5.3
   Dimethyl sulfoxide + Menaquinol 8 -> Dimethyl sulfide + H2O + Menaquinone 8  (cytosol)
   Genes: (SEEM5278_RS33300 or SEEM5278_RS44855 or SEEM5278_RS36240) and (SEEM5278_RS36250 or SEEM5278_RS44865) and (SEEM5278_RS33305 or SEEM5278_RS44860)

20. Dimethyl sulfoxide reductase (Menaquinol), periplasmatic (DMSORmqpp)
   Dimethyl sulfoxide [periplasm] + Menaquinol 8 [cytosol] -> Dimethyl sulfide [periplasm] + H2O [periplasm] + Menaquinone 8 [cytosol]

21. Nitrate reductase (Menaquinol-8), periplasmatic (NO3R2pp)
   2 H+ [cytosol] + Menaquinol 8 [cytosol] + Nitrate [cytosol] -> H2O [cytosol] + 2 H+ [periplasm] + Menaquinone 8 [cytosol] + Nitrite [cytosol]

22. Respiratory nitrate reductase, periplasmic (Menaquinol), periplasmatic (NO3rPmqpp)
   Menaquinol 8 [cytosol] + Nitrate [periplasm] -> H2O [periplasm] + Menaquinone 8 [cytosol] + Nitrite [periplasm]

23. Ammonia-forming cytochrome c nitrite reductase, periplasmic (Ubiquinol), periplasmatic (NO2rPuqpp)
   2 H+ [periplasm] + Nitrite [periplasm] + 3 Ubiquinol-8 [cytosol] -> 2 H2O [periplasm] + Ammonium [periplasm] + 3 Ubiquinone-8 [cytosol]

24. Trimethylamine N-oxide reductase (menaquinol 8) (TMAOR1), EC 1.6.6.9
   H+ + Menaquinol 8 + Trimethylamine N-oxide -> H2O + Menaquinone 8 + trimethylamine  (cytosol)
   Genes: (SEEM5278_RS33305 or SEEM5278_RS44860) and (SEEM5278_RS36250 or SEEM5278_RS44865) and (SEEM5278_RS44855 or SEEM5278_RS36240 or SEEM5278_RS33300)

25. Trimethylamine N-oxide reductase menaquinol 8 (extracellular) irreversible, periplasmatic (TMAOR1epp)
   H+ [periplasm] + Menaquinol 8 [cytosol] + Trimethylamine N-oxide [periplasm] -> H2O [periplasm] + Menaquinone 8 [cytosol] + trimethylamine [periplasm]

26. Trimethylamine N-oxide reductase demethylmenaquinol 8 (extracellular), periplasmatic (TMAOR2epp)
   2-Demethylmenaquinol 8 [cytosol] + H+ [periplasm] + Trimethylamine N-oxide [periplasm] <-> 2-Demethylmenaquinone 8 [cytosol] + H2O [periplasm] + trimethylamine [periplasm]

27. Hydrogenase (Demethylmenaquinone-8: 2 protons) (HYD3), EC 1.12.99.6
   2-Demethylmenaquinone 8 + Hydrogen -> 2-Demethylmenaquinol 8  (cytosol)
   Genes: (SEEM5278_RS37265 or SEEM5278_RS35710 or SEEM5278_RS27295) and (SEEM5278_RS37280 or SEEM5278_RS35715 or SEEM5278_RS27300)

28. Dimethyl sulfoxide reductase (Demethylmenaquinol 8) (DMSOR2), EC 1.8.5.3
   2-Demethylmenaquinol 8 + Dimethyl sulfoxide -> 2-Demethylmenaquinone 8 + Dimethyl sulfide + H2O  (cytosol)
   Genes: (SEEM5278_RS33305 or SEEM5278_RS44860) and (SEEM5278_RS36250 or SEEM5278_RS44865) and (SEEM5278_RS33300 or SEEM5278_RS36240 or SEEM5278_RS44855)

29. NADH dehydrogenase (demethylmenaquinone-8 & 0 protons) (NADH9), EC 1.6.5.3
   2-Demethylmenaquinone 8 + H+ + NADH -> 2-Demethylmenaquinol 8 + NAD+  (cytosol)
   Genes: SEEM5278_RS36900

30. Dimethyl sulfoxide reductase (2-demethylmenaquinone), periplasmatic (DMSORdmqpp)
   2-Demethylmenaquinol 8 [cytosol] + Dimethyl sulfoxide [periplasm] -> 2-Demethylmenaquinone 8 [cytosol] + Dimethyl sulfide [periplasm] + H2O [periplasm]

31. Trimethylamine N-oxide reductase (demethylmenaquinol 8) (TMAOR2), EC 1.6.6.9
   2-Demethylmenaquinol 8 + H+ + Trimethylamine N-oxide -> 2-Demethylmenaquinone 8 + H2O + trimethylamine  (cytosol)
   Genes: (SEEM5278_RS44855 or SEEM5278_RS36240 or SEEM5278_RS33300) and (SEEM5278_RS36250 or SEEM5278_RS44865) and (SEEM5278_RS33305 or SEEM5278_RS44860)